Path2Models BMID000000140823: Polyketide sugar unit biosynthesis
Organism: Hyperthermus butylicus (strain DSM 5456 / JCM 9403)
1 reaction and 2 genes.
The model assigns no subsystems; reactions are grouped by the KEGG pathway of their KEGG reaction, so a group may be only a fragment of its pathway. Arrows are two-way because the pipeline did not curate directions.

reaction | equation | compartment | EC | gene rule | PMID
dTTP:alpha-D-glucose-1-phosphate thymidylyltransferase | H(+) + diphosphate(3-) + dTDP-alpha-D-glucose <-> H(+) + dTTP(3-) + alpha-D-glucose 1-phosphate(2-) | intracellular | 2.7.7.24, 2.7.7.33 | HBUT_RS05050 or MetaCyc_GC56_964_MONOMER | -

Genes: HBUT_RS05050, MetaCyc_GC56_964_MONOMER